Biosynthesis of amino acids - Chryseobacterium suipulveris
KEGG pathway csup01230
Organism: Chryseobacterium suipulveris (Prokaryotes > Bacteria > Bacteroidota > Chryseobacterium)
Genes are placed on KEGG's reference pathway by orthology. The organism may not use every step.
Only part of this genome's gene assignments is listed here.
Class: Pathway map

## Glycolysis, core module involving three-carbon compounds (module M00002, complete in this genome)
Step 1: Glycerone phosphate <=> D-Glyceraldehyde 3-phosphate. D-Glyceraldehyde 3-phosphate <=> Glycerone phosphate (R01015, EC 5.3.1.1). Catalysed by triosephosphate isomerase (TIM): tpiA (MTP09_08295).
Step 2: D-Glyceraldehyde 3-phosphate <=> 3-Phospho-D-glyceroyl phosphate. D-Glyceraldehyde 3-phosphate + Orthophosphate + NAD+ <=> 3-Phospho-D-glyceroyl phosphate + NADH + H+ (R01061, EC 1.2.1.12). Catalysed by glyceraldehyde 3-phosphate dehydrogenase (phosphorylating): gap (MTP09_10035).
Step 3: 3-Phospho-D-glyceroyl phosphate <=> 3-Phospho-D-glycerate. ATP + 3-Phospho-D-glycerate <=> ADP + 3-Phospho-D-glyceroyl phosphate (R01512, EC 2.7.2.3). Catalysed by phosphoglycerate kinase: MTP09_00215.
Step 4: 3-Phospho-D-glycerate <=> 2-Phospho-D-glycerate. 2-Phospho-D-glycerate <=> 3-Phospho-D-glycerate (R01518, EC 5.4.2.12). Catalysed by 2,3-bisphosphoglycerate-independent phosphoglycerate mutase: gpmI (MTP09_07885).
Step 5: 2-Phospho-D-glycerate <=> Phosphoenolpyruvate. 2-Phospho-D-glycerate <=> Phosphoenolpyruvate + H2O (R00658, EC 4.2.1.11). Catalysed by enolase 1/2/3: eno (MTP09_12315).
Step 6: Phosphoenolpyruvate => Pyruvate. ATP + Pyruvate <=> ADP + Phosphoenolpyruvate (R00200, EC 2.7.1.40). Catalysed by pyruvate kinase: pyk (MTP09_12745).

## Pentose phosphate pathway, non-oxidative phase, fructose-6P => ribose-5P (module M00007, complete in this genome)
Step 1: D-Fructose 6-phosphate + D-Glyceraldehyde 3-phosphate <=> D-Erythrose 4-phosphate + D-Xylulose 5-phosphate (R01067, EC 2.2.1.1). Catalysed by transketolase: MTP09_10295, MTP09_10300.
Step 2: D-Erythrose 4-phosphate + D-Fructose 6-phosphate <=> Sedoheptulose 7-phosphate + D-Glyceraldehyde 3-phosphate. Sedoheptulose 7-phosphate + D-Glyceraldehyde 3-phosphate <=> D-Erythrose 4-phosphate + D-Fructose 6-phosphate (R08575, EC 2.2.1.2). Catalysed by transaldolase: fsa (MTP09_06870).
Step 3: Sedoheptulose 7-phosphate + D-Glyceraldehyde 3-phosphate <=> D-Ribose 5-phosphate + D-Xylulose 5-phosphate (R01641, EC 2.2.1.1). Catalysed by transketolase: MTP09_10295, MTP09_10300.
Step 4: D-Xylulose 5-phosphate <=> D-Ribulose 5-phosphate. D-Ribulose 5-phosphate <=> D-Xylulose 5-phosphate (R01529, EC 5.1.3.1). Catalysed by ribulose-phosphate 3-epimerase: rpe (MTP09_08185).
Step 5: D-Ribulose 5-phosphate <=> D-Ribose 5-phosphate. D-Ribose 5-phosphate <=> D-Ribulose 5-phosphate (R01056, EC 5.3.1.6). Catalysed by ribose 5-phosphate isomerase B: rpiB (MTP09_00210).

## Citrate cycle, first carbon oxidation, oxaloacetate => 2-oxoglutarate (module M00010, complete in this genome)
Step 1: Oxaloacetate + Acetyl-CoA => Citrate. Citrate + CoA <=> Acetyl-CoA + H2O + Oxaloacetate (R00351, EC 2.3.3.1). Catalysed by citrate synthase: MTP09_12310.
Step 2: Citrate => Isocitrate. Citrate <=> cis-Aconitate + H2O (R01325, EC 4.2.1.3). Catalysed by aconitate hydratase: MTP09_13375. Then: Isocitrate <=> cis-Aconitate + H2O (R01900, EC 4.2.1.3). Catalysed by aconitate hydratase: MTP09_13375. Alternatively: Citrate <=> Isocitrate (R01324, EC 4.2.1.3). Catalysed by aconitate hydratase: MTP09_13375.
Step 3: Isocitrate => 2-Oxoglutarate. Isocitrate + NADP+ <=> Oxalosuccinate + NADPH + H+ (R01899, EC 1.1.1.42). Catalysed by isocitrate dehydrogenase: MTP09_06640. Then: Oxalosuccinate <=> 2-Oxoglutarate + CO2 (R00268, EC 1.1.1.42). Catalysed by isocitrate dehydrogenase: MTP09_06640. Alternatively: Isocitrate + NADP+ <=> 2-Oxoglutarate + CO2 + NADPH + H+ (R00267, EC 1.1.1.42). Catalysed by isocitrate dehydrogenase: MTP09_06640.

## Cysteine biosynthesis, homocysteine + serine => cysteine (module M00338, complete in this genome)
Step 1: L-Serine + L-Homocysteine => L-Cystathionine. L-Serine + L-Homocysteine <=> L-Cystathionine + H2O (R01290, EC 4.2.1.22). Catalysed by cystathionine beta-synthase: MTP09_03540, MTP09_08205.
Step 2: L-Cystathionine => L-Cysteine. L-Cystathionine + H2O <=> L-Cysteine + Ammonia + 2-Oxobutanoate (R01001, EC 4.4.1.1). Catalysed by cystathionine gamma-lyase: MTP09_10985.

## Lysine biosynthesis, succinyl-DAP pathway, aspartate => lysine (module M00016, partly present)
Step 1: L-Aspartate => 4-Phospho-L-aspartate. ATP + L-Aspartate <=> ADP + 4-Phospho-L-aspartate (R00480, EC 2.7.2.4). Catalysed by aspartate kinase: MTP09_03375; bifunctional aspartokinase / homoserine dehydrogenase 1: MTP09_01990.
Step 2: 4-Phospho-L-aspartate => L-Aspartate 4-semialdehyde. L-Aspartate 4-semialdehyde + Orthophosphate + NADP+ <=> 4-Phospho-L-aspartate + NADPH + H+ (R02291, EC 1.2.1.11). Catalysed by aspartate-semialdehyde dehydrogenase: MTP09_00570.
Step 3: L-Aspartate 4-semialdehyde => (2S,4S)-4-Hydroxy-2,3,4,5-tetrahydrodipicolinate. L-Aspartate 4-semialdehyde + Pyruvate <=> (2S,4S)-4-Hydroxy-2,3,4,5-tetrahydrodipicolinate + H2O (R10147, EC 4.3.3.7). Catalysed by 4-hydroxy-tetrahydrodipicolinate synthase: dapA (MTP09_10535).
Step 4: (2S,4S)-4-Hydroxy-2,3,4,5-tetrahydrodipicolinate => 2,3,4,5-Tetrahydrodipicolinate. 2,3,4,5-Tetrahydrodipicolinate + NAD+ + H2O <=> (2S,4S)-4-Hydroxy-2,3,4,5-tetrahydrodipicolinate + NADH + H+ (R04198, EC 1.17.1.8). Catalysed by 4-hydroxy-tetrahydrodipicolinate reductase: dapB (MTP09_04610). Alternatively: 2,3,4,5-Tetrahydrodipicolinate + NADP+ + H2O <=> (2S,4S)-4-Hydroxy-2,3,4,5-tetrahydrodipicolinate + NADPH + H+ (R04199, EC 1.17.1.8). Catalysed by 4-hydroxy-tetrahydrodipicolinate reductase: dapB.
Step 5: 2,3,4,5-Tetrahydrodipicolinate => N-Succinyl-2-L-amino-6-oxoheptanedioate. Succinyl-CoA + 2,3,4,5-Tetrahydrodipicolinate + H2O <=> CoA + N-Succinyl-2-L-amino-6-oxoheptanedioate (R04365, EC 2.3.1.117). Catalysed by 2,3,4,5-tetrahydropyridine-2,6-dicarboxylate N-succinyltransferase: MTP09_05410.
Step 6: N-Succinyl-2-L-amino-6-oxoheptanedioate => N-Succinyl-LL-2,6-diaminoheptanedioate. N-Succinyl-LL-2,6-diaminoheptanedioate + 2-Oxoglutarate <=> N-Succinyl-2-L-amino-6-oxoheptanedioate + L-Glutamate (R04475, EC 2.6.1.17). Catalysed by acetylornithine/N-succinyldiaminopimelate aminotransferase: MTP09_09840.
Step 7: N-Succinyl-LL-2,6-diaminoheptanedioate => LL-2,6-Diaminoheptanedioate. Reaction R02734.
Step 8: LL-2,6-Diaminoheptanedioate <=> meso-2,6-Diaminoheptanedioate (R02735, EC 5.1.1.7). Catalysed by diaminopimelate epimerase: dapF (MTP09_04915).
Step 9: meso-2,6-Diaminoheptanedioate => L-Lysine. meso-2,6-Diaminoheptanedioate <=> L-Lysine + CO2 (R00451, EC 4.1.1.20). Catalysed by diaminopimelate decarboxylase: lysA (MTP09_01115).

## Shikimate pathway, phosphoenolpyruvate + erythrose-4P => chorismate (module M00022, partly present)
Step 1: Phosphoenolpyruvate + D-Erythrose 4-phosphate => 2-Dehydro-3-deoxy-D-arabino-heptonate 7-phosphate. Reaction R01826.
Step 2: 2-Dehydro-3-deoxy-D-arabino-heptonate 7-phosphate => 3-Dehydroquinate. 2-Dehydro-3-deoxy-D-arabino-heptonate 7-phosphate <=> 3-Dehydroquinate + Orthophosphate (R03083, EC 4.2.3.4). Catalysed by 3-dehydroquinate synthase: aroB (MTP09_05230).
Step 3: 3-Dehydroquinate => 3-Dehydroshikimate. 3-Dehydroquinate <=> 3-Dehydroshikimate + H2O (R03084, EC 4.2.1.10). Catalysed by 3-dehydroquinate dehydratase II: aroQ (MTP09_12700).
Step 4: 3-Dehydroshikimate => Shikimate. Reaction R02413.
Step 5: Shikimate => Shikimate 3-phosphate. ATP + Shikimate <=> ADP + Shikimate 3-phosphate (R02412, EC 2.7.1.71). Catalysed by shikimate kinase: MTP09_10500.
Step 6: Shikimate 3-phosphate => 5-O-(1-Carboxyvinyl)-3-phosphoshikimate. Phosphoenolpyruvate + Shikimate 3-phosphate <=> Orthophosphate + 5-O-(1-Carboxyvinyl)-3-phosphoshikimate (R03460, EC 2.5.1.19). Catalysed by 3-phosphoshikimate 1-carboxyvinyltransferase: MTP09_12640.
Step 7: 5-O-(1-Carboxyvinyl)-3-phosphoshikimate => Chorismate. 5-O-(1-Carboxyvinyl)-3-phosphoshikimate <=> Chorismate + Orthophosphate (R01714, EC 4.2.3.5). Catalysed by chorismate synthase: aroC (MTP09_02245).

## Methionine biosynthesis, aspartate => homoserine => methionine (module M00017, partly present)
Step 1: L-Aspartate => 4-Phospho-L-aspartate. Reaction R00480 (MTP09_03375, MTP09_01990), as in step 1 of module M00016.
Step 2: 4-Phospho-L-aspartate => L-Aspartate 4-semialdehyde. Reaction R02291 (MTP09_00570), as in step 2 of module M00016.
Step 3: L-Aspartate 4-semialdehyde => L-Homoserine. L-Homoserine + NAD+ <=> L-Aspartate 4-semialdehyde + NADH + H+ (R01773, EC 1.1.1.3). Catalysed by bifunctional aspartokinase / homoserine dehydrogenase 1: MTP09_01990. Alternatively: L-Homoserine + NADP+ <=> L-Aspartate 4-semialdehyde + NADPH + H+ (R01775, EC 1.1.1.3). Catalysed by bifunctional aspartokinase / homoserine dehydrogenase 1: MTP09_01990.
Step 4: L-Homoserine => O-Succinyl-L-homoserine. Reaction R01777.
Step 5: O-Succinyl-L-homoserine => L-Cystathionine. Reaction R03260.
Step 6: From the product of step 3: L-Homoserine => O-Phospho-L-homoserine. Reaction R01771.
Step 7: O-Phospho-L-homoserine => L-Cystathionine. Reaction R13363.
Step 8: L-Cystathionine => L-Homocysteine. Reaction R01286.
Step 9: L-Homocysteine => L-Methionine. 5-Methyltetrahydrofolate + L-Homocysteine <=> Tetrahydrofolate + L-Methionine (R00946, EC 2.1.1.13). Catalysed by 5-methyltetrahydrofolate--homocysteine methyltransferase: metH (MTP09_01975), MTP09_01980.

## Tyrosine biosynthesis, chorismate => HPP => tyrosine (module M00025, partly present)
Step 1: Chorismate <=> Prephenate (R01715, EC 5.4.99.5). Catalysed by chorismate mutase: MTP09_07205.
Step 2: Prephenate => 3-(4-Hydroxyphenyl)pyruvate. Prephenate + NAD+ <=> 3-(4-Hydroxyphenyl)pyruvate + CO2 + NADH + H+ (R01728, EC 1.3.1.12). Catalysed by prephenate dehydrogenase: MTP09_06950.
Step 3: 3-(4-Hydroxyphenyl)pyruvate => L-Tyrosine. L-Tyrosine + 2-Oxoglutarate <=> 3-(4-Hydroxyphenyl)pyruvate + L-Glutamate (R00734, EC 2.6.1.1). Catalysed by aspartate aminotransferase: MTP09_07715, MTP09_08125, MTP09_11800.

## Serine biosynthesis, glycerate-3P => serine (module M00020, partly present)
Step 1: 3-Phospho-D-glycerate <=> 3-Phosphonooxypyruvate. 3-Phospho-D-glycerate + NAD+ <=> 3-Phosphonooxypyruvate + NADH + H+ (R01513, EC 1.1.1.95). Catalysed by D-3-phosphoglycerate dehydrogenase / 2-oxoglutarate reductase: MTP09_04060, MTP09_08625, MTP09_13405.
Step 2: 3-Phosphonooxypyruvate <=> O-Phospho-L-serine. O-Phospho-L-serine + 2-Oxoglutarate <=> 3-Phosphonooxypyruvate + L-Glutamate (R04173, EC 2.6.1.52). Catalysed by phosphoserine aminotransferase: serC (MTP09_08620).
Step 3: O-Phospho-L-serine => L-Serine. Reaction R00582.

## Formaldehyde assimilation, ribulose monophosphate pathway (module M00345, partly present)
Step 1: D-Ribulose 5-phosphate + Formaldehyde <=> D-arabino-Hex-3-ulose 6-phosphate. Reaction R05338.
Step 2: D-arabino-Hex-3-ulose 6-phosphate <=> D-Fructose 6-phosphate. Reaction R05339.
Step 3: D-Fructose 6-phosphate <=> D-Fructose 1,6-bisphosphate. ATP + D-Fructose 6-phosphate <=> ADP + D-Fructose 1,6-bisphosphate (R00756, EC 2.7.1.11). Catalysed by 6-phosphofructokinase 1: pfkA (MTP09_10030).
Step 4: D-Fructose 1,6-bisphosphate <=> D-Glyceraldehyde 3-phosphate. D-Fructose 1,6-bisphosphate <=> Glycerone phosphate + D-Glyceraldehyde 3-phosphate (R01068, EC 4.1.2.13). Catalysed by fructose-bisphosphate aldolase, class II: fbaA (MTP09_00500).

## Further reactions
  3-Methyl-2-oxobutanoic acid <=> L-Valine. L-Valine + 2-Oxoglutarate <=> 3-Methyl-2-oxobutanoic acid + L-Glutamate (R01214, EC 2.6.1.42). Catalysed by branched-chain amino acid aminotransferase: MTP09_08155.
  (S)-3-Methyl-2-oxopentanoic acid <=> L-Isoleucine. L-Isoleucine + 2-Oxoglutarate <=> (S)-3-Methyl-2-oxopentanoic acid + L-Glutamate (R02199, EC 2.6.1.42). Catalysed by branched-chain amino acid aminotransferase: MTP09_08155.
  N-Acetyl-L-glutamate 5-semialdehyde => N-Acetylornithine. N-Acetylornithine + 2-Oxoglutarate <=> N-Acetyl-L-glutamate 5-semialdehyde + L-Glutamate (R02283, EC 2.6.1.11). Catalysed by acetylornithine/N-succinyldiaminopimelate aminotransferase: MTP09_09840.
  L-Methionine => S-Adenosyl-L-methionine. Orthophosphate + Diphosphate + S-Adenosyl-L-methionine <=> ATP + L-Methionine + H2O (R00177, EC 2.5.1.6). Catalysed by S-adenosylmethionine synthetase: metK (MTP09_12960).
  S-Adenosyl-L-homocysteine => S-Ribosyl-L-homocysteine. S-Adenosyl-L-homocysteine + H2O <=> S-Ribosyl-L-homocysteine + Adenine (R00194, EC 3.2.2.9). Catalysed by adenosylhomocysteine nucleosidase: MTP09_00280.
  Chorismate => Anthranilate. Chorismate + Ammonia <=> Anthranilate + Pyruvate + H2O (R00985, EC 4.1.3.27). Catalysed by anthranilate synthase component II: MTP09_09005.
  Chorismate => Anthranilate. Chorismate + L-Glutamine <=> Anthranilate + Pyruvate + L-Glutamate (R00986, EC 4.1.3.27). Catalysed by anthranilate synthase component II: MTP09_09005.
  Indoleglycerol phosphate => L-Tryptophan. L-Serine + Indoleglycerol phosphate <=> L-Tryptophan + D-Glyceraldehyde 3-phosphate + H2O (R02722, EC 4.2.1.20). Catalysed by tryptophan synthase beta chain: MTP09_06635.
  Phenylpyruvate => L-Phenylalanine. L-Phenylalanine + 2-Oxoglutarate <=> Phenylpyruvate + L-Glutamate (R00694, EC 2.6.1.1). Catalysed by aspartate aminotransferase: MTP09_07715, MTP09_08125, MTP09_11800.
  L-Serine => O-Acetyl-L-serine. L-Serine + Acetyl-CoA <=> O-Acetyl-L-serine + CoA (R00586, EC 2.3.1.30). Catalysed by serine O-acetyltransferase: MTP09_01560.
  D-Ribose 5-phosphate => 5-Phospho-alpha-D-ribose 1-diphosphate. ATP + D-Ribose 5-phosphate <=> AMP + 5-Phospho-alpha-D-ribose 1-diphosphate (R01049, EC 2.7.6.1). Catalysed by ribose-phosphate pyrophosphokinase: MTP09_00815.
  L-Aspartate <=> Oxaloacetate. L-Aspartate + 2-Oxoglutarate <=> Oxaloacetate + L-Glutamate (R00355, EC 2.6.1.1). Catalysed by aspartate aminotransferase: MTP09_07715, MTP09_08125, MTP09_11800.
  L-Aspartate => L-Asparagine. ATP + L-Aspartate + L-Glutamine + H2O <=> AMP + Diphosphate + L-Asparagine + L-Glutamate (R00578, EC 6.3.5.4). Catalysed by asparagine synthase (glutamine-hydrolysing): asnB (MTP09_01620), asnB (MTP09_10635).
  L-Glutamate => L-Glutamine. ATP + L-Glutamate + Ammonia <=> ADP + Orthophosphate + L-Glutamine (R00253, EC 6.3.1.2). Catalysed by glutamine synthetase: MTP09_00825.
  L-Threonine <=> Glycine. L-Threonine <=> Glycine + Acetaldehyde (R00751, EC 4.1.2.48). Catalysed by threonine aldolase: MTP09_13910.
  Glycine <=> L-Serine. 5,10-Methylenetetrahydrofolate + Glycine + H2O <=> Tetrahydrofolate + L-Serine (R00945, EC 2.1.2.1). Catalysed by glycine hydroxymethyltransferase: MTP09_02395.
  L-Serine => Pyruvate. L-Serine <=> Pyruvate + Ammonia (R00220, EC 4.3.1.17). Catalysed by L-serine dehydratase: MTP09_08300.
  L-Leucine <=> 4-Methyl-2-oxopentanoate. L-Leucine + 2-Oxoglutarate <=> 4-Methyl-2-oxopentanoate + L-Glutamate (R01090, EC 2.6.1.42). Catalysed by branched-chain amino acid aminotransferase: MTP09_08155.

## Modules complete in this genome
  Cysteine biosynthesis, homocysteine + serine => cysteine (M00338)
  Citrate cycle, first carbon oxidation, oxaloacetate => 2-oxoglutarate (M00010)
  Glycolysis, core module involving three-carbon compounds (M00002)
  PRPP biosynthesis, ribose-5P => PRPP (M00005)
  Pentose phosphate pathway, non-oxidative phase, fructose-6P => ribose-5P (M00007)
